One subsystem of AGORA2 Erysipelotrichaceae nov ERR2221230, a genome-scale metabolic model of Erysipelotrichaceae nov ERR2221230, version 2.01: 18 reactions and 7 genes.

- L-alanyl-L-aspartate + H2O <-> L-alanine + L-aspartate in the cytosol. Hydrolysis of L-alanyl-L-aspartate (EC 3.4.11.23), encoded by (ERR2221230.contigs.RAST.CDS.3230 or ERR2221230.contigs.RAST.CDS.1673) or (ERR2221230.contigs.RAST.CDS.771 or ERR2221230.contigs.RAST.CDS.808) or ERR2221230.contigs.RAST.CDS.802 or ERR2221230.contigs.RAST.CDS.4395 or (ERR2221230.contigs.RAST.CDS.4395 or ERR2221230.contigs.RAST.CDS.128). MetaNetX MNXR63966.
- L-alanyl-L-glutamine + H2O <-> L-alanine + L-glutamine in the cytosol. Hydrolysis of L-alanyl-L-glutamine (EC 3.4.11.23), encoded by (ERR2221230.contigs.RAST.CDS.3230 or ERR2221230.contigs.RAST.CDS.1673) or (ERR2221230.contigs.RAST.CDS.771 or ERR2221230.contigs.RAST.CDS.808) or ERR2221230.contigs.RAST.CDS.802 or ERR2221230.contigs.RAST.CDS.4395 or (ERR2221230.contigs.RAST.CDS.4395 or ERR2221230.contigs.RAST.CDS.128). MetaNetX MNXR63967.
- L-alanyl-L-glutamate + H2O <-> L-alanine + L-glutamate in the cytosol. Hydrolysis of L-alanyl-L-glutamate (EC 3.4.11.23), encoded by (ERR2221230.contigs.RAST.CDS.1673 or ERR2221230.contigs.RAST.CDS.3230) or (ERR2221230.contigs.RAST.CDS.771 or ERR2221230.contigs.RAST.CDS.808) or ERR2221230.contigs.RAST.CDS.802 or ERR2221230.contigs.RAST.CDS.4395 or (ERR2221230.contigs.RAST.CDS.128 or ERR2221230.contigs.RAST.CDS.4395). MetaNetX MNXR46338.
- L-alanylglycine + H2O <-> L-alanine + Glycine in the cytosol. Hydrolysis of L-alanylglycine (EC 3.4.11.23), encoded by (ERR2221230.contigs.RAST.CDS.1673 or ERR2221230.contigs.RAST.CDS.3230) or (ERR2221230.contigs.RAST.CDS.808 or ERR2221230.contigs.RAST.CDS.771) or ERR2221230.contigs.RAST.CDS.802 or ERR2221230.contigs.RAST.CDS.4395 or (ERR2221230.contigs.RAST.CDS.4395 or ERR2221230.contigs.RAST.CDS.128). MetaNetX MNXR63968.
- L-alanyl-L-histidine + H2O <-> L-alanine + L-histidine in the cytosol. Hydrolysis of L-alanyl-L-histidine (EC 3.4.11.23), encoded by (ERR2221230.contigs.RAST.CDS.1673 or ERR2221230.contigs.RAST.CDS.3230) or (ERR2221230.contigs.RAST.CDS.808 or ERR2221230.contigs.RAST.CDS.771) or ERR2221230.contigs.RAST.CDS.802 or ERR2221230.contigs.RAST.CDS.4395 or (ERR2221230.contigs.RAST.CDS.128 or ERR2221230.contigs.RAST.CDS.4395). MetaNetX MNXR63969.
- L-alanyl-L-leucine + H2O <-> L-alanine + L-leucine in the cytosol. Hydrolysis of L-alanyl-L-leucine (EC 3.4.11.23), encoded by (ERR2221230.contigs.RAST.CDS.3230 or ERR2221230.contigs.RAST.CDS.1673) or (ERR2221230.contigs.RAST.CDS.771 or ERR2221230.contigs.RAST.CDS.808) or ERR2221230.contigs.RAST.CDS.802 or ERR2221230.contigs.RAST.CDS.4395 or (ERR2221230.contigs.RAST.CDS.4395 or ERR2221230.contigs.RAST.CDS.128). MetaNetX MNXR14387.
- L-alanyl-L-threonine + H2O <-> L-alanine + L-threonine in the cytosol. Hydrolysis of L-alanyl-L-threonine (EC 3.4.11.23), encoded by (ERR2221230.contigs.RAST.CDS.1673 or ERR2221230.contigs.RAST.CDS.3230) or (ERR2221230.contigs.RAST.CDS.808 or ERR2221230.contigs.RAST.CDS.771) or ERR2221230.contigs.RAST.CDS.802 or ERR2221230.contigs.RAST.CDS.4395 or (ERR2221230.contigs.RAST.CDS.128 or ERR2221230.contigs.RAST.CDS.4395). MetaNetX MNXR80879.
- H2O + L-methionyl-L-alanine <-> L-alanine + L-methionine in the cytosol. Hydrolysis of L-methionyl-L-alanine (EC 3.4.11.23), encoded by (ERR2221230.contigs.RAST.CDS.3230 or ERR2221230.contigs.RAST.CDS.1673) or (ERR2221230.contigs.RAST.CDS.771 or ERR2221230.contigs.RAST.CDS.808) or ERR2221230.contigs.RAST.CDS.802 or ERR2221230.contigs.RAST.CDS.4395 or (ERR2221230.contigs.RAST.CDS.4395 or ERR2221230.contigs.RAST.CDS.128). MetaNetX MNXR80876.
- Glycyl-L-methionine + H2O <-> Glycine + L-methionine in the cytosol. Hydrolysis of Glycyl-L-methionine (EC 3.4.11.23), encoded by (ERR2221230.contigs.RAST.CDS.3230 or ERR2221230.contigs.RAST.CDS.1673) or (ERR2221230.contigs.RAST.CDS.808 or ERR2221230.contigs.RAST.CDS.771) or ERR2221230.contigs.RAST.CDS.802 or ERR2221230.contigs.RAST.CDS.4395 or (ERR2221230.contigs.RAST.CDS.128 or ERR2221230.contigs.RAST.CDS.4395). MetaNetX MNXR63965.
- Glycyl-L-asparagine + H2O <-> L-asparagine + Glycine in the cytosol. Hydrolysis of Glycyl-L-asparagine (EC 3.4.11.23), encoded by (ERR2221230.contigs.RAST.CDS.1673 or ERR2221230.contigs.RAST.CDS.3230) or (ERR2221230.contigs.RAST.CDS.808 or ERR2221230.contigs.RAST.CDS.771) or ERR2221230.contigs.RAST.CDS.802 or ERR2221230.contigs.RAST.CDS.4395 or (ERR2221230.contigs.RAST.CDS.128 or ERR2221230.contigs.RAST.CDS.4395). MetaNetX MNXR63971.
- Glycyl-L-aspartate + H2O <-> L-aspartate + Glycine in the cytosol. Hydrolysis of Glycyl-L-aspartate (EC 3.4.11.23), encoded by (ERR2221230.contigs.RAST.CDS.1673 or ERR2221230.contigs.RAST.CDS.3230) or (ERR2221230.contigs.RAST.CDS.771 or ERR2221230.contigs.RAST.CDS.808) or ERR2221230.contigs.RAST.CDS.802 or ERR2221230.contigs.RAST.CDS.4395 or (ERR2221230.contigs.RAST.CDS.4395 or ERR2221230.contigs.RAST.CDS.128). MetaNetX MNXR63975.
- Glycyl-L-glutamine + H2O <-> L-glutamine + Glycine in the cytosol. Hydrolysis of Glycyl-L-glutamine (EC 3.4.11.23), encoded by (ERR2221230.contigs.RAST.CDS.3230 or ERR2221230.contigs.RAST.CDS.1673) or (ERR2221230.contigs.RAST.CDS.771 or ERR2221230.contigs.RAST.CDS.808) or ERR2221230.contigs.RAST.CDS.802 or ERR2221230.contigs.RAST.CDS.4395 or (ERR2221230.contigs.RAST.CDS.128 or ERR2221230.contigs.RAST.CDS.4395). MetaNetX MNXR63972.
- Glycyl-L-glutamate + H2O <-> L-glutamate + Glycine in the cytosol. Hydrolysis of Glycyl-L-glutamate (EC 3.4.11.23), encoded by (ERR2221230.contigs.RAST.CDS.1673 or ERR2221230.contigs.RAST.CDS.3230) or (ERR2221230.contigs.RAST.CDS.808 or ERR2221230.contigs.RAST.CDS.771) or ERR2221230.contigs.RAST.CDS.802 or ERR2221230.contigs.RAST.CDS.4395 or (ERR2221230.contigs.RAST.CDS.4395 or ERR2221230.contigs.RAST.CDS.128). MetaNetX MNXR63973.
- Glycylleucine + H2O <-> Glycine + L-leucine in the cytosol. Hydrolysis of Glycylleucine (EC 3.4.11.2), encoded by (ERR2221230.contigs.RAST.CDS.3230 or ERR2221230.contigs.RAST.CDS.1673) or (ERR2221230.contigs.RAST.CDS.771 or ERR2221230.contigs.RAST.CDS.808) or ERR2221230.contigs.RAST.CDS.802 or ERR2221230.contigs.RAST.CDS.4395 or (ERR2221230.contigs.RAST.CDS.128 or ERR2221230.contigs.RAST.CDS.4395). MetaNetX MNXR100349.
- Glycylphenylalanine + H2O <-> Glycine + L-phenylalanine in the cytosol. Hydrolysis of Glycylphenylalanine (EC 3.4.11.2), encoded by (ERR2221230.contigs.RAST.CDS.3230 or ERR2221230.contigs.RAST.CDS.1673) or (ERR2221230.contigs.RAST.CDS.771 or ERR2221230.contigs.RAST.CDS.808) or ERR2221230.contigs.RAST.CDS.802 or ERR2221230.contigs.RAST.CDS.4395 or (ERR2221230.contigs.RAST.CDS.128 or ERR2221230.contigs.RAST.CDS.4395). MetaNetX MNXR100357.
- Glycylproline + H2O <-> Glycine + L-proline in the cytosol. Hydrolysis of Prolylglycine (EC 3.4.13.18), encoded by (ERR2221230.contigs.RAST.CDS.1673 or ERR2221230.contigs.RAST.CDS.3230) or (ERR2221230.contigs.RAST.CDS.771 or ERR2221230.contigs.RAST.CDS.808) or ERR2221230.contigs.RAST.CDS.802 or ERR2221230.contigs.RAST.CDS.4395 or (ERR2221230.contigs.RAST.CDS.128 or ERR2221230.contigs.RAST.CDS.4395). MetaNetX MNXR100360.
- Glycyl-L-tyrosine + H2O <-> Glycine + L-tyrosine in the cytosol. Hydrolysis of Glycyl-L-tyrosine (EC 3.4.11.23), encoded by (ERR2221230.contigs.RAST.CDS.1673 or ERR2221230.contigs.RAST.CDS.3230) or (ERR2221230.contigs.RAST.CDS.771 or ERR2221230.contigs.RAST.CDS.808) or ERR2221230.contigs.RAST.CDS.802 or ERR2221230.contigs.RAST.CDS.4395 or (ERR2221230.contigs.RAST.CDS.128 or ERR2221230.contigs.RAST.CDS.4395). MetaNetX MNXR29607.
- Gly-Cys + H2O -> L-cysteine + Glycine in the cytosol. Gly-Cys aminopeptidase, encoded by (ERR2221230.contigs.RAST.CDS.3230 or ERR2221230.contigs.RAST.CDS.1673) or (ERR2221230.contigs.RAST.CDS.771 or ERR2221230.contigs.RAST.CDS.808) or ERR2221230.contigs.RAST.CDS.802 or ERR2221230.contigs.RAST.CDS.4395 or (ERR2221230.contigs.RAST.CDS.4395 or ERR2221230.contigs.RAST.CDS.128). MetaNetX MNXR29604.

Subsystem: Peptide metabolism